Cardiolipin Biosynthesis CL(12:0/i-17:0/a-25:0/a-25:0) (SMP0268876)

Organism: Mus musculus
Category: Metabolite Pathway / Metabolic

Summary:
Cardiolipin (CL) is an important component of the inner mitochondrial membrane where it constitutes about 20% of the total lipid composition. It is essential for the optimal function of numerous enzymes that are involved in mitochondrial energy metabolism (Wikipedia). Cardiolipin biosynthesis occurs mainly in the mitochondria, but there also exists an alternative synthesis route for CDP-diacylglycerol that takes place in the endoplasmic reticulum. This second route may supplement this pathway. All membrane-localized enzymes are coloured dark green in the image. First, dihydroxyacetone phosphate (or glycerone phosphate) from glycolysis is used by the cytosolic enzyme glycerol-3-phosphate dehydrogenase [NAD(+)] to synthesize sn-glycerol 3-phosphate. Second, the mitochondrial outer membrane enzyme glycerol-3-phosphate acyltransferase esterifies an acyl-group to the sn-1 position of sn-glycerol 3-phosphate to form 1-acyl-sn-glycerol 3-phosphate (lysophosphatidic acid or LPA). Third, the enzyme 1-acyl-sn-glycerol-3-phosphate acyltransferase converts LPA into phosphatidic acid (PA or 1,2-diacyl-sn-glycerol 3-phosphate) by esterifying an acyl-group to the sn-2 position of the glycerol backbone. PA is then transferred to the inner mitochondrial membrane to continue cardiolipin synthesis. Fourth, magnesium-dependent phosphatidate cytidylyltransferase catalyzes the conversion of PA into CDP-diacylglycerol. Fifth, CDP-diacylglycerol--glycerol-3-phosphate 3-phosphatidyltransferase synthesizes phosphatidylglycerophosphate (PGP). Sixth, phosphatidylglycerophosphatase and protein-tyrosine phosphatase dephosphorylates PGP to form phosphatidylglycerol (PG). Last, cardiolipin synthase catalyzes the synthesis of cardiolipin by transferring a phosphatidyl group from a second CDP-diacylglycerol to PG. It requires a divalent metal cation cofactor.

References:
PMID 3027100, PMID 3755721, PMID 3015943, PMID 1721057, PMID 16682971, PMID 16141072